A KEGG organism pathway
Organism: Taylorella equigenitalis MCE9 (Prokaryotes > Bacteria > Betaproteobacteria > Taylorella)
Projected from a reference pathway through KEGG orthologs, so not all of it need apply to this organism.
Only part of this genome's gene assignments is listed here.

[Interactions and regulation (reference wiring, genes placed by orthology)]
  TEQUI_1237 [iscS] activates TEQUI_0092 [TST].
  TEQUI_1237 [iscS] activates TEQUI_0747 [moeB].

[Genes]
  TEQUI_1140: tRNA (5-methylaminomethyl-2-thiouridylate)-methyltransferase [K00566; EC 2.8.1.13]
  TEQUI_0092: Thiosulfate sulfurtransferase, rhodanese [K01011; EC 2.8.1.1, 2.8.1.2]
  TEQUI_1237: Cysteine desulfurase, IscS subfamily [K04487; EC 2.8.1.7]
  TEQUI_0747: Sulfur carrier protein adenylyltransferase ThiF [K21029; EC 2.7.7.80]

The pathway described above: Sulfur relay system - Taylorella equigenitalis MCE9
KEGG pathway teq04122
Class: Genetic Information Processing > Folding, sorting and degradation
